Glyoxylate and dicarboxylate metabolism in Campylobacter jejuni subsp jejuni 2008 1025
Subsystem of AGORA2 Campylobacter jejuni subsp jejuni 2008 1025, a genome-scale metabolic model of Campylobacter jejuni subsp jejuni 2008 1025, version 2.01. It holds 7 reactions and 8 genes.

1. Formate Dehydrogenase, EC 1.2.1.2
   Formate + NAD+ => CO2 + NADH  (cytosol)
   Genes: CJE145_RS02725

2. Formamide hydro-lyase
   Formamide <=> hydrogen cyanide + H2O  (cytosol)
   Genes: CJE145_RS08415 or CJE145_RS08410

3. Glycolaldehyde dehydrogenase, EC 1.2.1.21
   glycolaldehyde + H2O + NAD+ <=> glycolate + 2 H+ + NADH  (cytosol)
   Genes: CJE145_RS08440

4. Glycolate oxidase, EC 1.1.3.15
   glycolate + O2 => glyoxylate + Hydrogen peroxide  (cytosol)
   Genes: CJE145_RS07000

5. Glyoxylate Oxidase
   glyoxylate + H2O + NAD+ => 2 H+ + NADH + oxalate(2-)  (cytosol)
   Genes: WP_002888147.1

6. Glyoxylate:NADP+ oxidoreductase (CoA-oxalylating)
   CoA + glyoxylate + NADP+ <=> NADPH + oxalyl-CoA  (cytosol)
   Genes: WP_002803271.1 or WP_002851535.1

7. (S)-2-Hydroxy-acid:oxygen 2-oxidoreductase
   O2 + (S)-2-Hydroxy acid <=> 2-Oxocarboxylate + Hydrogen peroxide  (cytosol)
   Genes: CJE145_RS07000